# Lipopolysaccharide biosynthesis - Psychrobacter sp. P2G3
KEGG pathway pspg00540
Organism: Psychrobacter sp. P2G3 (Prokaryotes > Bacteria > other Gammaproteobacteria > Psychrobacter)
Derived from the reference map by orthology, which does not show that the pathway is active here.
Class: Metabolism > Glycan biosynthesis and metabolism

KDO2-lipid A biosynthesis, Raetz pathway, LpxL-LpxM type (module M00060, partly present):
1. UDP-N-acetyl-alpha-D-glucosamine => UDP-3-O-(3-hydroxytetradecanoyl)-N-acetylglucosamine. (3R)-3-Hydroxytetradecanoyl-[acyl-carrier protein] + UDP-N-acetyl-alpha-D-glucosamine <=> Acyl-carrier protein + UDP-3-O-(3-hydroxytetradecanoyl)-N-acetylglucosamine (R04567, EC 2.3.1.129). Catalysed by UDP-N-acetylglucosamine acyltransferase: AK823_08610.
2. UDP-3-O-(3-hydroxytetradecanoyl)-N-acetylglucosamine => UDP-3-O-(3-hydroxytetradecanoyl)-D-glucosamine. UDP-3-O-(3-hydroxytetradecanoyl)-N-acetylglucosamine + H2O <=> UDP-3-O-(3-hydroxytetradecanoyl)-D-glucosamine + Acetate (R04587, EC 3.5.1.108). Catalysed by UDP-3-O-[3-hydroxymyristoyl] N-acetylglucosamine deacetylase: AK823_11140.
3. UDP-3-O-(3-hydroxytetradecanoyl)-D-glucosamine => UDP-2,3-bis(3-hydroxytetradecanoyl)glucosamine. UDP-3-O-(3-hydroxytetradecanoyl)-D-glucosamine + (3R)-3-Hydroxytetradecanoyl-[acyl-carrier protein] <=> UDP-2,3-bis(3-hydroxytetradecanoyl)glucosamine + Acyl-carrier protein (R04550, EC 2.3.1.191). Catalysed by UDP-3-O-[3-hydroxymyristoyl] glucosamine N-acyltransferase: AK823_08620.
4. UDP-2,3-bis(3-hydroxytetradecanoyl)glucosamine => Lipid X. UDP-2,3-bis(3-hydroxytetradecanoyl)glucosamine + H2O <=> UMP + Lipid X (R04549, EC 3.6.1.54). Catalysed by UDP-2,3-diacylglucosamine hydrolase: AK823_03850.
5. UDP-2,3-bis(3-hydroxytetradecanoyl)glucosamine + Lipid X => Lipid A disaccharide. UDP-2,3-bis(3-hydroxytetradecanoyl)glucosamine + Lipid X <=> UDP + Lipid A disaccharide (R04606, EC 2.4.1.182). Catalysed by lipid-A-disaccharide synthase: AK823_05800.
6. Lipid A disaccharide => 2,3,2'3'-Tetrakis(3-hydroxytetradecanoyl)-D-glucosaminyl-1,6-beta-D-glucosamine 1,4'-bisphosphate. ATP + Lipid A disaccharide <=> ADP + 2,3,2'3'-Tetrakis(3-hydroxytetradecanoyl)-D-glucosaminyl-1,6-beta-D-glucosamine 1,4'-bisphosphate (R04657, EC 2.7.1.130). Catalysed by tetraacyldisaccharide 4'-kinase: AK823_08015.
7. 2,3,2'3'-Tetrakis(3-hydroxytetradecanoyl)-D-glucosaminyl-1,6-beta-D-glucosamine 1,4'-bisphosphate => 3-Deoxy-D-manno-octulosonyl-lipid IV(A). 2,3,2'3'-Tetrakis(3-hydroxytetradecanoyl)-D-glucosaminyl-1,6-beta-D-glucosamine 1,4'-bisphosphate + CMP-3-deoxy-D-manno-octulosonate <=> 3-Deoxy-D-manno-octulosonyl-lipid IV(A) + CMP (R04658, EC 2.4.99.12). Catalysed by 3-deoxy-D-manno-octulosonic-acid transferase: AK823_08755.
8. 3-Deoxy-D-manno-octulosonyl-lipid IV(A) => KDO2-lipid IVA. 3-Deoxy-D-manno-octulosonyl-lipid IV(A) + CMP-3-deoxy-D-manno-octulosonate <=> KDO2-lipid IVA + CMP (R05074, EC 2.4.99.13). Catalysed by 3-deoxy-D-manno-octulosonic-acid transferase: AK823_08755.
9. KDO2-lipid IVA => Lauroyl-KDO2-lipid IV(A). Dodecanoyl-[acyl-carrier protein] + KDO2-lipid IVA <=> Lauroyl-KDO2-lipid IV(A) + Acyl-carrier protein (R05146, EC 2.3.1.241). Catalysed by Kdo2-lipid IVA lauroyltransferase/acyltransferase: AK823_03770, AK823_06500.
10. Lauroyl-KDO2-lipid IV(A) => KDO2-lipid A. Reaction R05075. No gene is listed for this step.

Further reactions:
1-Dephospho-KDO2-lipid A => 1-PEtN-KDO2-lipid A. Phosphatidylethanolamine + 1-Dephospho-KDO2-lipid A <=> Diacylglycerol + 1-PEtN-KDO2-lipid A (R12202, EC 2.7.8.43). Catalysed by lipid A ethanolaminephosphotransferase: AK823_06900.
KDO2-lipid A => KDO2-lipid A 1-(2-aminoethyl diphosphate). Phosphatidylethanolamine + KDO2-lipid A <=> Diacylglycerol + KDO2-lipid A 1-(2-aminoethyl diphosphate) (R11555, EC 2.7.8.43). Catalysed by lipid A ethanolaminephosphotransferase: AK823_06900.
KDO2-lipid A 1-(2-aminoethyl diphosphate) => KDO2-lipid A 1,4'-bis(2-aminoethyl diphosphate). Phosphatidylethanolamine + KDO2-lipid A 1-(2-aminoethyl diphosphate) <=> Diacylglycerol + KDO2-lipid A 1,4'-bis(2-aminoethyl diphosphate) (R11557, EC 2.7.8.43). Catalysed by lipid A ethanolaminephosphotransferase: AK823_06900.
Octadecanoyl-[acyl-carrier protein] + H. pylori KDO2-lipid IVA <=> Stearoyl-KDO2-lipid IVA + Acyl-carrier protein (R12193, EC 2.3.1.-). Catalysed by Kdo2-lipid IVA lauroyltransferase/acyltransferase: AK823_03770, AK823_06500.
3-Deoxy-D-manno-octulosonyl-lipid IV(A) + CMP-3-deoxy-D-manno-octulosonate <=> Di[3-deoxy-D-manno-octulosonyl]-lipid IV(A) + CMP (R06285, EC 2.4.99.13). Catalysed by 3-deoxy-D-manno-octulosonic-acid transferase: AK823_08755.
